MetaCyc:gamma-glutamyl cycle (plant pathway) in Arabidopsis thaliana
Subsystem of Model Exported from COBRA Toolbox (emilpaulitz/PCM), a genome-scale metabolic model of Arabidopsis thaliana. It holds 3 reactions and 4 genes.

- H2O, water + Cys-Gly → Glycine + Cysteine in the chloroplast. L-cysteinylglycine dipeptidase (EC 3.4.11.1, 3.4.11.2, 3.4.11.23, 3.4.13.-), encoded by AT4G30910 [At4g30910] or LAP2 [At4g30920]. Rhea 28783, 28784; KEGG R00899; MetaNetX MNXR95828. Imported from aragem model, gpr from Uniprot
- Adenosine 5-triphosphate + Glycine + gamma-L-Glutamyl-L-cysteine → Adenosine 5-diphosphate + Orthophosphate + Glutathione + 2 H+, proton in the chloroplast. gamma-L-glutamyl-L-cysteine:glycine ligase (ADP-forming) (EC 6.3.2.3), encoded by GSH2 [At5g27380]. Rhea 13557, 13558; KEGG R00497; MetaNetX MNXR100450. Imported from aragem model, gpr from Uniprot
- Adenosine 5-triphosphate + Glutamate + Cysteine → Adenosine 5-diphosphate + Orthophosphate + gamma-L-Glutamyl-L-cysteine in the chloroplast. L-glutamate:L-cysteine gamma-ligase (ADP-forming) (EC 6.3.2.2), encoded by HYC85_022873. Rhea 13285, 13286; KEGG R00894; MetaNetX MNXR100074.